Reactions with no subsystem in Siansivirga zeaxanthinifaciens CC-SAMT-1 (part 1 of 2)
Subsystem of KBase model GCF_000941055.1, a genome-scale metabolic model of Siansivirga zeaxanthinifaciens CC-SAMT-1. It holds 194 reactions and 176 genes.

- ATP + CoA + fa6 -> PPi + AMP + fa6coa in the cytosol. FACOAL160(ISO) (EC 6.2.1.3), encoded by AW14_RS07100.
- fa6coa + 1-isohexadecanoyl-sn-glycerol 3-phosphate -> CoA + H+ + 1,2-diisohexadecanoyl-sn-glycerol 3-phosphate in the cytosol. isohexadecanoyl-1-acylglycerol-3-phosphate O-acyltransferase (EC 2.3.1.51), encoded by AW14_RS03320 and AW14_RS03095.
- CTP + 1,2-diisohexadecanoyl-sn-glycerol 3-phosphate <-> PPi + H+ + CDP-1,2-diisohexadecanoylglycerol in the cytosol. isohexadecanoyl-phosphatidate cytidylyltransferase (EC 2.7.7.41), encoded by AW14_RS01005.
- L-Serine + CDP-1,2-diisohexadecanoylglycerol -> CMP + 2 H+ + Diisohexadecanoylphosphatidylserine in the cytosol. isohexadecanoyl-CDPdiacylglycerol-serine O-phosphatidyltransferase (EC 2.7.8.8), encoded by AW14_RS09150.
- 2 H+ + Diisohexadecanoylphosphatidylserine <-> CO2 + Diisohexadecanoylphosphatidylethanolamine in the cytosol. isohexadecanoyl-phosphatidylserine decarboxylase (EC 4.1.1.65), encoded by AW14_RS01015 and AW14_RS01010.
- ATP + 1,2-Diisohexadecanoyl-sn-glycerol <-> ADP + 1,2-diisohexadecanoyl-sn-glycerol 3-phosphate in the cytosol. isohexadecanoyl-Diacylglycerol kinase (EC 2.7.1.107), encoded by AW14_RS12740.
- CoA + 2 H+ + 14-methyl-pentadecanoyl-ACP <-> fa6coa + ACP in the cytosol. 14-methyl-pentadecanoyl-ACP:[acyl-carrier-protein] transferase (EC 2.3.1.0), encoded by AW14_RS05670.
- CoA + Myristoyl-ACP <-> Myristoyl-CoA + ACP in the cytosol. [Acyl-carrier-protein] acetyltransferase, encoded by AW14_RS05670.
- H+ + Myristoyl-CoA + 1-tetradecanoyl-sn-glycerol 3-phosphate -> CoA + 1,2-ditetradecanoyl-sn-glycerol 3-phosphate in the cytosol. myristoyl-1-acylglycerol-3-phosphate O-acyltransferase (EC 2.3.1.51), encoded by AW14_RS03320 and AW14_RS03095.
- CoA + H+ + Octodecanoyl-ACP <-> strcoa + ACP in the cytosol. stearyl-ACP:[acyl-carrier-protein] transferase (EC 2.3.1.3), encoded by AW14_RS05670.
- H+ + strcoa + 1-octadecanoyl-sn-glycerol 3-phosphate -> CoA + 1,2-dioctadecanoyl-sn-glycerol 3-phosphate in the cytosol. stearoyl-1-acylglycerol-3-phosphate O-acyltransferase (EC 2.3.1.51), encoded by AW14_RS03320 and AW14_RS03095.
- CoA + 2 H+ + 13-methyl-tetra-decanoyl-ACP <-> fa3coa + ACP in the cytosol. 13-methyl-tetra-decanoyl-ACP:[acyl-carrier-protein] transferase (EC 2.3.1.0), encoded by AW14_RS05670.
- fa3coa + 1-isopentadecanoyl-sn-glycerol 3-phosphate -> CoA + H+ + 1,2-diisopentadecanoyl-sn-glycerol 3-phosphate in the cytosol. isopentadecanoyl-1-acylglycerol-3-phosphate O-acyltransferase (EC 2.3.1.51), encoded by AW14_RS03320 and AW14_RS03095.
- ATP + 1,2-Diisopentadecanoyl-sn-glycerol <-> ADP + 1,2-diisopentadecanoyl-sn-glycerol 3-phosphate in the cytosol. isopentadecanoyl-Diacylglycerol kinase (EC 2.7.1.107), encoded by AW14_RS12740.
- CTP + 1,2-diisopentadecanoyl-sn-glycerol 3-phosphate <-> PPi + H+ + CDP-1,2-diisopentadecanoylglycerol in the cytosol. isopentadecanoyl-phosphatidate cytidylyltransferase (EC 2.7.7.41), encoded by AW14_RS01005.
- L-Serine + CDP-1,2-diisopentadecanoylglycerol -> CMP + 2 H+ + Diisopentadecanoylphosphatidylserine in the cytosol. isopentadecanoyl-CDPdiacylglycerol-serine O-phosphatidyltransferase (EC 2.7.8.8), encoded by AW14_RS09150.
- 2 H+ + Diisopentadecanoylphosphatidylserine <-> CO2 + Diisopentadecanoylphosphatidylethanolamine in the cytosol. isopentadecanoyl-phosphatidylserine decarboxylase (EC 4.1.1.65), encoded by AW14_RS01015 and AW14_RS01010.
- 2-Methylbutyryl-CoA + ACP <-> CoA + H+ + 2-methylbutyryl-ACP in the cytosol. 2-methylbutanoyl-CoA:[acyl-carrier-protein] transferase (EC 2.3.1.0), encoded by AW14_RS05670.
- Malonyl-acyl-carrierprotein- + 2-methylbutyryl-ACP -> CO2 + ACP + 4-methyl-3-oxo-hexanoyl-ACP in the cytosol. 4-methyl-3-oxo-hexanoyl-ACP:malonyl-[acyl-carrier-protein] C-acyltransferase (decarboxylating) (EC 2.3.1.0), encoded by AW14_RS04580 and AW14_RS01375 and AW14_RS04760 and AW14_RS06810.
- Isobutyryl-CoA + ACP <-> CoA + H+ + isobutyryl-ACP in the cytosol. 2-methylpropionyl-CoA:[acyl-carrier-protein] transferase (EC 2.3.1.0), encoded by AW14_RS05670.
- Malonyl-acyl-carrierprotein- + isobutyryl-ACP -> CO2 + ACP + 4-methyl-3-oxo-pentanoyl-ACP in the cytosol. 2-methylpropionyl-ACP:malonyl-[acyl-carrier-protein] C-acyltransferase (decarboxylating) (EC 2.3.1.0), encoded by AW14_RS04580 and AW14_RS01375 and AW14_RS04760 and AW14_RS06810.
- CoA + 2 H+ + 14-methyl-hexa-decanoyl-ACP <-> fa12coa + ACP in the cytosol. 14-methyl-hexa-decanoyl-ACP:[acyl-carrier-protein] transferase (EC 2.3.1.0), encoded by AW14_RS05670.
- fa12coa + 1-anteisoheptadecanoyl-sn-glycerol 3-phosphate -> CoA + H+ + 1,2-dianteisoheptadecanoyl-sn-glycerol 3-phosphate in the cytosol. anteisoheptadecanoyl-1-acylglycerol-3-phosphate O-acyltransferase (EC 2.3.1.51), encoded by AW14_RS03320 and AW14_RS03095.
- ATP + 1,2-Dianteisoheptadecanoyl-sn-glycerol <-> ADP + 1,2-dianteisoheptadecanoyl-sn-glycerol 3-phosphate in the cytosol. anteisoheptadecanoyl-Diacylglycerol kinase (EC 2.7.1.107), encoded by AW14_RS12740.
- CTP + 1,2-dianteisoheptadecanoyl-sn-glycerol 3-phosphate <-> PPi + H+ + CDP-1,2-dianteisoheptadecanoylglycerol in the cytosol. anteisoheptadecanoyl-phosphatidate cytidylyltransferase (EC 2.7.7.41), encoded by AW14_RS01005.
- L-Serine + CDP-1,2-dianteisoheptadecanoylglycerol -> CMP + 2 H+ + Dianteisoheptadecanoylphosphatidylserine in the cytosol. anteisoheptadecanoyl-CDPdiacylglycerol-serine O-phosphatidyltransferase (EC 2.7.8.8), encoded by AW14_RS09150.
- 2 H+ + Dianteisoheptadecanoylphosphatidylserine <-> CO2 + Dianteisoheptadecanoylphosphatidylethanolamine in the cytosol. anteisoheptadecanoyl-phosphatidylserine decarboxylase (EC 4.1.1.65), encoded by AW14_RS01015 and AW14_RS01010.
- 35.5403 H2O + 40.1102 ATP + 0.00309647 NAD + 0.00309647 NADP + 0.00309647 CoA + 0.00309647 FAD + 0.00309647 Pyridoxal phosphate + 0.00309647 S-Adenosyl-L-methionine + 0.219088 L-Glutamate + 0.00309647 Heme + 0.00309647 Mn2+ + 0.50987 Glycine + 0.00309647 Zn2+ + 0.427934 L-Alanine + 0.135407 GTP + 0.285438 L-Lysine + 0.200831 L-Aspartate + 0.00309647 GSH + 0.00309647 Sulfate + 0.246697 L-Arginine + 0.0841036 CTP + 0.219088 L-Glutamine + 0.179456 L-Serine + 0.00309647 TPP + 0.00309647 Cu2+ + 0.127801 L-Methionine + 0.0908319 UTP + 0.00309647 Ca2+ + 0.0472019 L-Tryptophan + 0.154519 L-Phenylalanine + 0.120677 L-Tyrosine + 0.0761465 L-Cysteine + 0.00309647 Tetrahydrofolate + 0.00309647 Cl- + 0.375389 L-Leucine + 0.0213111 dATP + 0.00309647 Putrescine + 0.0792636 L-Histidine + 0.184355 L-Proline + 0.200831 L-Asparagine + 0.00309647 Co2+ + 0.352233 L-Valine + 0.211073 L-Threonine + 0.00309647 Calomide + 0.00309647 10-Formyltetrahydrofolate + 0.00309647 K+ + 0.00309647 Riboflavin + 0.0107357 dGTP + 0.00309647 Mg + 0.00309647 Spermidine + 0.241799 L-Isoleucine + 0.00309647 5-Methyltetrahydrofolate + 0.0107357 dCTP + 0.0213111 TTP + 0.00309647 Siroheme + 0.0250106 Bactoprenyl diphosphate + 0.00309647 Fe2+ + 0.00309647 fe3 + 0.00309647 ACP + 0.00309647 2-Demethylmenaquinone 8 + 0.0250106 core oligosaccharide lipid A + 0.00309647 Menaquinone 8 + 0.010648 phosphatidylethanolamine dioctadecanoyl + 0.010648 Phosphatidylglycerol dioctadecanoyl + 0.00309647 Ubiquinone-8 + 0.0250106 Peptidoglycan polymer (n subunits) + 0.010648 Diisoheptadecanoylphosphatidylethanolamine + 0.010648 Dianteisoheptadecanoylphosphatidylethanolamine + 0.010648 Diisoheptadecanoylphosphatidylglycerol + 0.010648 Dianteisoheptadecanoylphosphatidylglycerol + 0.010648 Stearoylcardiolipin (B. subtilis) + 0.010648 Isoheptadecanoylcardiolipin (B. subtilis) + 0.010648 Anteisoheptadecanoylcardiolipin (B. subtilis) + Protein biosynthesis + DNA replication + RNA transcription -> 40 ADP + 39.9969 Phosphate + 0.484612 PPi + 40 H+ + 0.00309647 Dimethylbenzimidazole + 0.00309647 Cobinamide + Biomass + 0.00309647 apo-ACP + 0.0250106 Peptidoglycan polymer (n-1 subunits) in the cytosol. GramNegativeBiomass auto biomass, no gene assigned.
- Undecaprenyl-diphospho-N-acetylmuramoyl--N-acetylglucosamine-L-ala-D-glu-meso-2-6-diaminopimeloyl-D-ala-D-ala + Peptidoglycan polymer (n-1 subunits) <-> Bactoprenyl diphosphate + Peptidoglycan polymer (n subunits) in the cytosol. Peptidoglycan subunit synthesis, encoded by AW14_RS02560.
- Glycerol-3-phosphate + CDP-1,2-dianteisoheptadecanoylglycerol -> CMP + Dianteisoheptadecanoylphosphatidylglycerophosphate in the cytosol. anteisoheptadecanoyl-CDPdiacylglycerol:sn-glycerol-3-phosphate 3-phosphatidyltransferase (EC 2.7.8.5), no gene assigned.
- H2O + Dianteisoheptadecanoylphosphatidylglycerophosphate -> Phosphate + H+ + Dianteisoheptadecanoylphosphatidylglycerol in the cytosol. anteisoheptadecanoyl-Phosphatidylglycerophosphate phosphohydrolase (EC 3.1.3.27), no gene assigned.
- 2 Dianteisoheptadecanoylphosphatidylglycerol <-> Glycerol + Anteisoheptadecanoylcardiolipin (B. subtilis) in the cytosol. anteisoheptadecanoyl-cardiolipin synthase, encoded by AW14_RS07205.
- 2 Phosphatidylglycerol dioctadecanoyl <-> Glycerol + Stearoylcardiolipin (B. subtilis) in the cytosol. stearoyl-cardiolipin synthase, encoded by AW14_RS07205.
- 2 Diisoheptadecanoylphosphatidylglycerol <-> Glycerol + Isoheptadecanoylcardiolipin (B. subtilis) in the cytosol. isoheptadecanoyl-cardiolipin synthase, encoded by AW14_RS07205.
- 2 Phosphatidylglycerol ditetradecanoyl <-> Glycerol + Myristoylcardiolipin (B. subtilis) in the cytosol. myristoyl-cardiolipin synthase, encoded by AW14_RS07205.
- 2 Diisohexadecanoylphosphatidylglycerol <-> Glycerol + Isohexadecanoylcardiolipin (B. subtilis) in the cytosol. isohexadecanoyl-cardiolipin synthase, encoded by AW14_RS07205.
- 2 Diisopentadecanoylphosphatidylglycerol <-> Glycerol + Isopentadecanoylcardiolipin (B. subtilis) in the cytosol. isopentadecanoyl-cardiolipin synthase, encoded by AW14_RS07205.
- 2 Phosphatidylglycerol dihexadecanoyl <-> Glycerol + Palmitoylcardiolipin (B. subtilis) in the cytosol. palmitoyl-cardiolipin synthase, encoded by AW14_RS07205.
- 2 Diisotetradecanoylphosphatidylglycerol <-> Glycerol + Isotetradecanoylcardiolipin (B. subtilis) in the cytosol. isotetradecanoyl-cardiolipin synthase, encoded by AW14_RS07205.
- 2 Dianteisopentadecanoylphosphatidylglycerol <-> Glycerol + Anteisopentadecanoylcardiolipin (B. subtilis) in the cytosol. anteisopentadecanoyl-cardiolipin synthase, encoded by AW14_RS07205.
- Glycerol-3-phosphate + fa12coa -> CoA + 1-anteisoheptadecanoyl-sn-glycerol 3-phosphate in the cytosol. anteisoheptadecanoyl-glycerol-3-phosphate O-acyltransferase (EC 2.3.1.15), no gene assigned.
- CoA + 2 H+ + 12-methyl-tetra-decanoyl-ACP <-> fa4coa + ACP in the cytosol. 12-methyl-tetra-decanoyl-ACP:[acyl-carrier-protein] transferase (EC 2.3.1.0), encoded by AW14_RS05670.
- fa4coa + 1-anteisopentadecanoyl-sn-glycerol 3-phosphate -> CoA + H+ + 1,2-dianteisopentadecanoyl-sn-glycerol 3-phosphate in the cytosol. anteisopentadecanoyl-1-acylglycerol-3-phosphate O-acyltransferase (EC 2.3.1.51), encoded by AW14_RS03320 and AW14_RS03095.
- CTP + 1,2-dianteisopentadecanoyl-sn-glycerol 3-phosphate <-> PPi + H+ + CDP-1,2-dianteisopentadecanoylglycerol in the cytosol. anteisopentadecanoyl-phosphatidate cytidylyltransferase (EC 2.7.7.41), encoded by AW14_RS01005.
- L-Serine + CDP-1,2-dianteisopentadecanoylglycerol -> CMP + 2 H+ + Dianteisopentadecanoylphosphatidylserine in the cytosol. anteisopentadecanoyl-CDPdiacylglycerol-serine O-phosphatidyltransferase (EC 2.7.8.8), encoded by AW14_RS09150.
- 2 H+ + Dianteisopentadecanoylphosphatidylserine <-> CO2 + Dianteisopentadecanoylphosphatidylethanolamine in the cytosol. anteisopentadecanoyl-phosphatidylserine decarboxylase (EC 4.1.1.65), encoded by AW14_RS01015 and AW14_RS01010.
- ATP + 1,2-Dianteisopentadecanoyl-sn-glycerol <-> ADP + 1,2-dianteisopentadecanoyl-sn-glycerol 3-phosphate in the cytosol. anteisopentadecanoyl-Diacylglycerol kinase (EC 2.7.1.107), encoded by AW14_RS12740.
- CoA + 2 H+ + 12-methyl-tridecanoyl-ACP <-> fa1coa + ACP in the cytosol. 12-methyl-tridecanoyl-ACP:[acyl-carrier-protein] transferase (EC 2.3.1.0), encoded by AW14_RS05670.
- fa1coa + 1-isotetradecanoyl-sn-glycerol 3-phosphate -> CoA + H+ + 1,2-diisotetradecanoyl-sn-glycerol 3-phosphate in the cytosol. isotetradecanoyl-1-acylglycerol-3-phosphate O-acyltransferase (EC 2.3.1.51), encoded by AW14_RS03320 and AW14_RS03095.
- CTP + 1,2-diisotetradecanoyl-sn-glycerol 3-phosphate <-> PPi + H+ + CDP-1,2-diisotetradecanoylglycerol in the cytosol. isotetradecanoyl-phosphatidate cytidylyltransferase (EC 2.7.7.41), encoded by AW14_RS01005.
- L-Serine + CDP-1,2-diisotetradecanoylglycerol -> CMP + 2 H+ + Diisotetradecanoylphosphatidylserine in the cytosol. isotetradecanoyl-CDPdiacylglycerol-serine O-phosphatidyltransferase (EC 2.7.8.8), encoded by AW14_RS09150.
- 2 H+ + Diisotetradecanoylphosphatidylserine <-> CO2 + Diisotetradecanoylphosphatidylethanolamine in the cytosol. isotetradecanoyl-phosphatidylserine decarboxylase (EC 4.1.1.65), encoded by AW14_RS01015 and AW14_RS01010.
- ATP + 1,2-Diisotetradecanoyl-sn-glycerol <-> ADP + 1,2-diisotetradecanoyl-sn-glycerol 3-phosphate in the cytosol. isotetradecanoyl-Diacylglycerol kinase (EC 2.7.1.107), encoded by AW14_RS12740.
- CoA + 2 H+ + 15-methyl-hexa-decanoyl-ACP <-> fa11coa + ACP in the cytosol. 15-methyl-hexa-decanoyl-ACP:[acyl-carrier-protein] transferase (EC 2.3.1.0), encoded by AW14_RS05670.
- fa11coa + 1-isoheptadecanoyl-sn-glycerol 3-phosphate -> CoA + H+ + 1,2-diisoheptadecanoyl-sn-glycerol 3-phosphate in the cytosol. isoheptadecanoyl-1-acylglycerol-3-phosphate O-acyltransferase (EC 2.3.1.51), encoded by AW14_RS03320 and AW14_RS03095.
- ATP + 1,2-Diisoheptadecanoyl-sn-glycerol <-> ADP + 1,2-diisoheptadecanoyl-sn-glycerol 3-phosphate in the cytosol. isoheptadecanoyl-Diacylglycerol kinase (EC 2.7.1.107), encoded by AW14_RS12740.
- CTP + 1,2-diisoheptadecanoyl-sn-glycerol 3-phosphate <-> PPi + H+ + CDP-1,2-diisoheptadecanoylglycerol in the cytosol. isoheptadecanoyl-phosphatidate cytidylyltransferase (EC 2.7.7.41), encoded by AW14_RS01005.
- L-Serine + CDP-1,2-diisoheptadecanoylglycerol -> CMP + 2 H+ + Diisoheptadecanoylphosphatidylserine in the cytosol. isoheptadecanoyl-CDPdiacylglycerol-serine O-phosphatidyltransferase (EC 2.7.8.8), encoded by AW14_RS09150.
- 2 H+ + Diisoheptadecanoylphosphatidylserine <-> CO2 + Diisoheptadecanoylphosphatidylethanolamine in the cytosol. isoheptadecanoyl-phosphatidylserine decarboxylase (EC 4.1.1.65), encoded by AW14_RS01015 and AW14_RS01010.
- Glycerol-3-phosphate + CDP-1,2-diisoheptadecanoylglycerol -> CMP + Diisoheptadecanoylphosphatidylglycerophosphate in the cytosol. isoheptadecanoyl-CDPdiacylglycerol:sn-glycerol-3-phosphate 3-phosphatidyltransferase (EC 2.7.8.5), no gene assigned.
- H2O + Diisoheptadecanoylphosphatidylglycerophosphate -> Phosphate + H+ + Diisoheptadecanoylphosphatidylglycerol in the cytosol. isoheptadecanoyl-Phosphatidylglycerophosphate phosphohydrolase (EC 3.1.3.27), no gene assigned.
- Glycerol-3-phosphate + fa11coa -> CoA + 1-isoheptadecanoyl-sn-glycerol 3-phosphate in the cytosol. isoheptadecanoyl-glycerol-3-phosphate O-acyltransferase (EC 2.3.1.15), no gene assigned.
- Isovaleryl-CoA + ACP <-> CoA + H+ + isovaleryl-ACP in the cytosol. 3-methylbutanoyl-CoA:[acyl-carrier-protein] transferase (EC 2.3.1.0), encoded by AW14_RS05670.
- Malonyl-acyl-carrierprotein- + isovaleryl-ACP -> CO2 + ACP + 5-methyl-3-oxo-hexanoyl-ACP in the cytosol. 3-methylbutanoyl-ACP:malonyl-[acyl-carrier-protein] C-acyltransferase (decarboxylating) (EC 2.3.1.0), encoded by AW14_RS04580 and AW14_RS01375 and AW14_RS04760 and AW14_RS06810.
- NADPH + H+ + 5-methyl-3-oxo-hexanoyl-ACP <-> NADP + 5-methyl-3-hydroxy-hexanoyl-ACP in the cytosol. 5-methyl-3-oxo-hexanoyl-ACP:NADP+ oxidoreductase (EC 1.1.1.0), encoded by AW14_RS11700 and AW14_RS01320 and AW14_RS08150.
- 5-methyl-3-hydroxy-hexanoyl-ACP -> H2O + 5-methyl-trans-hex-2-enoyl-ACP in the cytosol. 5-methyl-3-hydroxy-hexanoyl-ACP hydro-lyase (EC 4.2.1.0), no gene assigned.
- NADH + H+ + 5-methyl-trans-hex-2-enoyl-ACP -> NAD + 5-methyl-hexanoyl-ACP in the cytosol. 5-methyl-trans-hex-2-enoyl-ACP:NAD+ oxidoreductase (A-specific) (EC 1.3.1.0), encoded by AW14_RS13435.
- Malonyl-acyl-carrierprotein- + 5-methyl-hexanoyl-ACP -> CO2 + ACP + 7-methyl-3-oxo-octanoyl-ACP in the cytosol. 5-methyl-hexanoyl-ACP:malonyl-[acyl-carrier-protein] C-acyltransferase (decarboxylating) (EC 2.3.1.0), encoded by AW14_RS04580 and AW14_RS01375 and AW14_RS04760 and AW14_RS06810.
- NADPH + H+ + 7-methyl-3-oxo-octanoyl-ACP <-> NADP + 7-methyl-3-hydroxy-octanoyl-ACP in the cytosol. 7-methyl-3-oxo-octanoyl-ACP:NADP+ oxidoreductase (EC 1.1.1.0), encoded by AW14_RS11700 and AW14_RS01320 and AW14_RS08150.
- 7-methyl-3-hydroxy-octanoyl-ACP -> H2O + 7-methyl-trans-oct-2-enoyl-ACP in the cytosol. 7-methyl-3-hydroxy-octanoyl-ACP hydro-lyase (EC 4.2.1.0), no gene assigned.
- NADH + H+ + 7-methyl-trans-oct-2-enoyl-ACP -> NAD + 7-methyl-octanoyl-ACP in the cytosol. 7-methyl-trans-oct-2-enoyl-ACP:NAD+ oxidoreductase (A-specific) (EC 1.3.1.0), encoded by AW14_RS13435.
- Malonyl-acyl-carrierprotein- + 7-methyl-octanoyl-ACP -> CO2 + ACP + 9-methyl-3-oxo-decanoyl-ACP in the cytosol. 7-methyl-octanoyl-ACP:malonyl-[acyl-carrier-protein] C-acyltransferase (decarboxylating) (EC 2.3.1.0), encoded by AW14_RS04580 and AW14_RS01375 and AW14_RS04760 and AW14_RS06810.
- NADPH + H+ + 9-methyl-3-oxo-decanoyl-ACP <-> NADP + 9-methyl-3-hydroxy-decanoyl-ACP in the cytosol. 9-methyl-3-oxo-decanoyl-ACP:NADP+ oxidoreductase (EC 1.1.1.0), encoded by AW14_RS11700 and AW14_RS01320 and AW14_RS08150.
- 9-methyl-3-hydroxy-decanoyl-ACP -> H2O + 9-methyl-trans-dec-2-enoyl-ACP in the cytosol. 9-methyl-3-hydroxy-decanoyl-ACP hydro-lyase (EC 4.2.1.0), no gene assigned.
- NADH + H+ + 9-methyl-trans-dec-2-enoyl-ACP -> NAD + 9-methyl-decanoyl-ACP in the cytosol. 9-methyl-trans-dec-2-enoyl-ACP:NAD+ oxidoreductase (A-specific) (EC 1.3.1.0), encoded by AW14_RS13435.
- Malonyl-acyl-carrierprotein- + 9-methyl-decanoyl-ACP -> CO2 + ACP + 11-methyl-3-oxo-dodecanoyl-ACP in the cytosol. 9-methyl-decanoyl-ACP:malonyl-[acyl-carrier-protein] C-acyltransferase (decarboxylating) (EC 2.3.1.0), encoded by AW14_RS04580 and AW14_RS01375 and AW14_RS04760 and AW14_RS06810.
- NADPH + H+ + 11-methyl-3-oxo-dodecanoyl-ACP <-> NADP + 11-methyl-3-hydroxy-dodecanoyl-ACP in the cytosol. 11-methyl-3-oxo-dodecanoyl-ACP:NADP+ oxidoreductase (EC 1.1.1.0), encoded by AW14_RS11700 and AW14_RS01320 and AW14_RS08150.
- 11-methyl-3-hydroxy-dodecanoyl-ACP -> H2O + 11-methyl-trans-dodec-2-enoyl-ACP in the cytosol. 11-methyl-3-hydroxy-dodecanoyl-ACP hydro-lyase (EC 4.2.1.0), no gene assigned.
- NADH + H+ + 11-methyl-trans-dodec-2-enoyl-ACP -> NAD + 11-methyl-dodecanoyl-ACP in the cytosol. 11-methyl-trans-dodec-2-enoyl-ACP:NAD+ oxidoreductase (A-specific) (EC 1.3.1.0), encoded by AW14_RS13435.
- Malonyl-acyl-carrierprotein- + 11-methyl-dodecanoyl-ACP -> CO2 + ACP + 13-methyl-3-oxo-tetra-decanoyl-ACP in the cytosol. 11-methyl-dodecanoyl-ACP:malonyl-[acyl-carrier-protein] C-acyltransferase (decarboxylating) (EC 2.3.1.0), encoded by AW14_RS04580 and AW14_RS01375 and AW14_RS04760 and AW14_RS06810.
- NADPH + H+ + 13-methyl-3-oxo-tetra-decanoyl-ACP <-> NADP + 13-methyl-3-hydroxy-tetra-decanoyl-ACP in the cytosol. 13-methyl-3-oxo-tetra-decanoyl-ACP:NADP+ oxidoreductase (EC 1.1.1.0), encoded by AW14_RS11700 and AW14_RS01320 and AW14_RS08150.
- 13-methyl-3-hydroxy-tetra-decanoyl-ACP -> H2O + 13-methyl-trans-tetra-dec-2-enoyl-ACP in the cytosol. 13-methyl-3-hydroxy-tetra-decanoyl-ACP hydro-lyase (EC 4.2.1.0), no gene assigned.
- NADH + H+ + 13-methyl-trans-tetra-dec-2-enoyl-ACP -> NAD + 13-methyl-tetra-decanoyl-ACP in the cytosol. 13-methyl-trans-tetra-dec-2-enoyl-ACP:NAD+ oxidoreductase (A-specific) (EC 1.3.1.0), encoded by AW14_RS13435.
- Malonyl-acyl-carrierprotein- + 13-methyl-tetra-decanoyl-ACP -> CO2 + ACP + 15-methyl-3-oxo-hexa-decanoyl-ACP in the cytosol. 13-methyl-tetra-decanoyl-ACP:malonyl-[acyl-carrier-protein] C-acyltransferase (decarboxylating) (EC 2.3.1.0), encoded by AW14_RS04580 and AW14_RS01375 and AW14_RS04760 and AW14_RS06810.
- NADPH + H+ + 15-methyl-3-oxo-hexa-decanoyl-ACP <-> NADP + 15-methyl-3-hydroxy-hexa-decanoyl-ACP in the cytosol. 15-methyl-3-oxo-hexa-decanoyl-ACP:NADP+ oxidoreductase (EC 1.1.1.0), encoded by AW14_RS11700 and AW14_RS01320 and AW14_RS08150.
- 15-methyl-3-hydroxy-hexa-decanoyl-ACP -> H2O + 15-methyl-trans-hexa-dec-2-enoyl-ACP in the cytosol. 15-methyl-3-hydroxy-hexa-decanoyl-ACP hydro-lyase (EC 4.2.1.0), no gene assigned.
- NADH + H+ + 15-methyl-trans-hexa-dec-2-enoyl-ACP -> NAD + 15-methyl-hexa-decanoyl-ACP in the cytosol. 15-methyl-trans-hexa-dec-2-enoyl-ACP:NAD+ oxidoreductase (A-specific) (EC 1.3.1.0), encoded by AW14_RS13435.
- NADPH + H+ + 4-methyl-3-oxo-pentanoyl-ACP <-> NADP + 4-methyl-3-hydroxy-pentanoyl-ACP in the cytosol. 4-methyl-3-oxo-pentanoyl-ACP:NADP+ oxidoreductase (EC 1.1.1.0), encoded by AW14_RS11700 and AW14_RS01320 and AW14_RS08150.
- NADPH + H+ + 4-methyl-3-oxo-hexanoyl-ACP <-> NADP + 4-methyl-3-hydroxy-hexanoyl-ACP in the cytosol. 4-methyl-3-oxo-hexanoyl-ACP:NADP+ oxidoreductase (EC 1.1.1.0), encoded by AW14_RS11700 and AW14_RS01320 and AW14_RS08150.
- 4-methyl-3-hydroxy-hexanoyl-ACP -> H2O + 4-methyl-trans-hex-2-enoyl-ACP in the cytosol. 4-methyl-3-hydroxy-hexanoyl-ACP hydro-lyase (EC 4.2.1.0), no gene assigned.
- NADH + H+ + 4-methyl-trans-hex-2-enoyl-ACP -> NAD + 4-methyl-hexanoyl-ACP in the cytosol. 4-methyl-trans-hex-2-enoyl-ACP:NAD+ oxidoreductase (A-specific) (EC 1.3.1.0), encoded by AW14_RS13435.